Folate Metabolism in an organism or community that the file does not name
Subsystem of CP053697 (sDiegoMart/coralme), a genome-scale metabolic model of an organism or community that the file does not name. It holds 9 reactions and 11 genes.
The model file names no subsystems; reactions are grouped by the subsystem or pathway that their identifiers have in BiGG, VMH, KEGG or MetaCyc, so a group may be only a fragment of its pathway.

- H2O + NAD+ + Glycolaldehyde → 2 H+ + NADH + Glycolate in the cytosol. Glycolaldehyde dehydrogenase (EC 1.2.1.21, 1.2.1.-), encoded by G_PA14_38840 [PA14_38840].
- ATP + 2 Amino 4 hydroxy 6 hydroxymethyl 7 8 dihydropteridine → H+ + AMP + 2 Amino 4 hydroxy 6 hydroxymethyl 7 8 dihydropteridine diphosphate in the cytosol. 2-amino-4-hydroxy-6-hydroxymethyldihydropteridine diphosphokinase (EC 2.7.6.3), encoded by G_PA14_62570 [HNE05_14140] or G_PA14_07600 [HNE05_20195].
- 4-Aminobenzoate + 2 Amino 4 hydroxy 6 hydroxymethyl 7 8 dihydropteridine diphosphate → Diphosphate + Dihydropteroate in the cytosol. Dihydropteroate synthase (EC 2.5.1.15), encoded by G_PA14_62850 [HNE05_14270].
- 10-Formyltetrahydrofolate + H2O → H+ + Formate + 5,6,7,8-Tetrahydrofolate in the cytosol. Formyltetrahydrofolate deformylase (EC 3.5.1.10), encoded by G_PA14_56060 [HNE05_12695].
- NAD+ + Glycine + 5,6,7,8-Tetrahydrofolate → Ammonium + NADH + CO2 + 5,10-Methylenetetrahydrofolate in the cytosol. Glycine Cleavage System (EC 1.4.4.2, 1.8.1.4, 2.1.2.10), encoded by G_PA14_68860 [HNE05_16455] and G_PA14_68850 [HNE05_16450] and G_PA14_68870 [HNE05_16460] and G_PA14_43970 [HNE05_07265].
- 2 H+ + NADPH + 5,10-Methylenetetrahydrofolate → NADP+ + 5-Methyltetrahydrofolate in the cytosol. 5 10 methylenetetrahydrofolatereductase  NADPH (EC 1.5.1.20), encoded by G_PA14_05590 [HNE05_16735].
- NADP+ + 5,10-Methylenetetrahydrofolate ⇌ NADPH + 5,10-Methenyltetrahydrofolate in the cytosol. Methylenetetrahydrofolate dehydrogenase (NADP) (EC 1.5.1.5, 3.5.4.9), encoded by G_PA14_41350 [HNE05_06000].
- H2O + 5,10-Methenyltetrahydrofolate ⇌ 10-Formyltetrahydrofolate + H+ in the cytosol. Methenyltetrahydrofolate cyclohydrolase (EC 1.5.1.15, 3.5.4.9, 1.5.1.5), encoded by G_PA14_41350 [HNE05_06000].
- 2 H+ + NADH + 5,10-Methylenetetrahydrofolate → NAD+ + 5-Methyltetrahydrofolate in the cytosol. 5,10-methylenetetrahydrofolate reductase (NADH) (EC 1.5.1.20), encoded by G_PA14_05590 [HNE05_16735].